One subsystem of Pelagibacter_ubique_HTCC1062_SEED_model (yw595/SEED), a genome-scale metabolic model of Candidatus Pelagibacter ubique HTCC1062: 3 reactions and 4 genes.

- Tetrahydrofolate + S-Aminomethyldihydrolipoylprotein → NH3 + 5-10-Methylenetetrahydrofolate + Dihydrolipolprotein in the cytosol. S-aminomethyldihydrolipoylprotein:(6S)-tetrahydrofolate (EC 2.1.2.10), encoded by peg.152 and peg.153.
- NAD + Dihydrolipolprotein ⇌ NADH + H+ + Lipoylprotein in the cytosol. dihydrolipoylprotein:NAD+ oxidoreductase (EC 1.8.1.4), encoded by (peg.153 and peg.154) or (peg.725).
- Glycine + H+ + Lipoylprotein → CO2 + S-Aminomethyldihydrolipoylprotein in the cytosol. glycine:lipoylprotein oxidoreductase (decarboxylating and (EC 1.4.4.2), encoded by peg.154.

Genes: peg.152, peg.153, peg.154, peg.725

Subsystem: Glycine cleavage system